A KEGG organism pathway
Organism: Pantoea sp. PSNIH2 (Prokaryotes > Bacteria > Enterobacteria > Pantoea) (part 6 of 9)
The steps and any description are KEGG's general ones. This genome's genes are matched to them by orthology.

[Further reactions]
- 2-Phosphoglycolate <=> Glycolate. 2-Phosphoglycolate + H2O <=> Glycolate + Orthophosphate (R01334, EC 3.1.3.18). Catalysed by phosphoglycolate phosphatase: PSNIH2_18940.
- Hydroxypyruvate <=> D-Glycerate. D-Glycerate + NADP+ <=> Hydroxypyruvate + NADPH + H+ (R01392, EC 1.1.1.79, 1.1.1.81). Catalysed by glyoxylate/hydroxypyruvate/2-ketogluconate reductase: PSNIH2_17660; glyoxylate/hydroxypyruvate reductase: ghrA.
- Uridine <=> alpha-D-Ribose 1-phosphate. Uridine + Orthophosphate <=> Uracil + alpha-D-Ribose 1-phosphate (R01876, EC 2.4.2.2, 2.4.2.3). Catalysed by uridine phosphorylase: PSNIH2_16375; purine/pyrimidine-nucleoside phosphorylase: PSNIH2_12920.
- D-Xylulose <=> D-Xylulose 5-phosphate. ATP + D-Xylulose <=> ADP + D-Xylulose 5-phosphate (R01639, EC 2.7.1.17). Catalysed by xylulokinase: PSNIH2_17830.
- Cob(II)yrinate a,c diamide <=> Adenosyl cobyrinate a,c diamide. 2 ATP + 2 Cob(II)yrinate a,c diamide + [Reduced NADPH---hemoprotein reductase] <=> 2 Triphosphate + 2 Adenosyl cobyrinate a,c diamide + [Oxidized NADPH---hemoprotein reductase] (R12184, EC 2.5.1.17). Catalysed by cob(I)alamin adenosyltransferase: PSNIH2_07555.
- trans-Cinnamate <=> cis-3-(3-Carboxyethenyl)-3,5-cyclohexadiene-1,2-diol. trans-Cinnamate + Oxygen + NADH + H+ <=> cis-3-(3-Carboxyethenyl)-3,5-cyclohexadiene-1,2-diol + NAD+ (R06783, EC 1.14.12.19). Catalysed by 3-phenylpropionate/trans-cinnamate dioxygenase ferredoxin reductase component: PSNIH2_01770.
- (GlcNAc)4 (Man)3 (Asn)1 <=> (GlcNAc)5 (Man)3 (Asn)1. UDP-N-acetyl-D-glucosamine + G00015 <=> UDP + G00019 (R05986, EC 2.4.1.144). Catalysed by beta-1,4-mannosyl-glycoprotein beta-1,4-N-acetylglucosaminyltransferase: PSNIH2_04555.
- 5-Carboxy-2-pentenoyl-CoA <=> (3S)-3-Hydroxyadipyl-CoA. 5-Carboxy-2-pentenoyl-CoA + H2O <=> (3S)-3-Hydroxyadipyl-CoA (R06942, EC 4.2.1.17). Catalysed by 3-hydroxyacyl-CoA dehydrogenase / enoyl-CoA hydratase / 3-hydroxybutyryl-CoA epimerase: fadJ; 3-hydroxyacyl-CoA dehydrogenase / enoyl-CoA hydratase / 3-hydroxybutyryl-CoA epimerase / enoyl-CoA isomerase: fadB.
- (3S)-3-Hydroxyadipyl-CoA <=> 3-Oxoadipyl-CoA. (3S)-3-Hydroxyadipyl-CoA + NAD+ <=> 3-Oxoadipyl-CoA + NADH + H+ (R06941, EC 1.1.1.35). Catalysed by 3-hydroxyacyl-CoA dehydrogenase / enoyl-CoA hydratase / 3-hydroxybutyryl-CoA epimerase: fadJ; 3-hydroxyacyl-CoA dehydrogenase / enoyl-CoA hydratase / 3-hydroxybutyryl-CoA epimerase / enoyl-CoA isomerase: fadB.
- 3-Oxoadipyl-CoA <=> Succinyl-CoA. Succinyl-CoA + Acetyl-CoA <=> CoA + 3-Oxoadipyl-CoA (R00829, EC 2.3.1.16). Catalysed by acetyl-CoA acyltransferase: PSNIH2_04015, fadA.
- Coproporphyrin III <=> Fe-coproporphyrin III. Fe-coproporphyrin III + 2 H+ <=> Coproporphyrin III + Fe2+ (R11329, EC 4.99.1.9). Catalysed by protoporphyrin/coproporphyrin ferrochelatase: PSNIH2_12520.
- (Z)-But-2-ene-1,2,3-tricarboxylate <=> (2S,3R)-3-Hydroxybutane-1,2,3-tricarboxylate. (2S,3R)-3-Hydroxybutane-1,2,3-tricarboxylate <=> (Z)-But-2-ene-1,2,3-tricarboxylate + H2O (R04425, EC 4.2.1.99). Catalysed by aconitate hydratase 2 / 2-methylisocitrate dehydratase: PSNIH2_14285; aconitate hydratase A / 2-methylisocitrate dehydratase: PSNIH2_07585.
- L-Leucine <=> 4-Methyl-2-oxopentanoate. L-Leucine + 2-Oxoglutarate <=> 4-Methyl-2-oxopentanoate + L-Glutamate (R01090, EC 2.6.1.42). Catalysed by branched-chain amino acid aminotransferase: PSNIH2_16680.
- D-Fructose 6-phosphate <=> D-Mannose 6-phosphate. D-Mannose 6-phosphate <=> D-Fructose 6-phosphate (R00772, EC 5.3.1.8). Catalysed by mannose-6-phosphate isomerase: PSNIH2_05530, PSNIH2_08480.
- Oxaloacetate <=> L-Aspartate. L-Aspartate + 2-Oxoglutarate <=> Oxaloacetate + L-Glutamate (R00355, EC 2.6.1.1). Catalysed by aspartate aminotransferase: PSNIH2_10945.
- Pyruvate <=> L-Alanine. L-Alanine + 2-Oxoglutarate <=> Pyruvate + L-Glutamate (R00258, EC 2.6.1.2). Catalysed by alanine-synthesizing transaminase: PSNIH2_04280.
- N-Acetyl-L-citrulline <=> L-Citrulline. N-Acetyl-L-citrulline + H2O <=> Acetate + L-Citrulline (R09107, EC 3.5.1.16). Catalysed by acetylornithine deacetylase: PSNIH2_16805.
- Anthraniloyl-CoA <=> 2-Methylquinolin-4-ol. Anthraniloyl-CoA + 2 Malonyl-CoA <=> 2-Methylquinolin-4-ol + 3 CO2 + 3 CoA (R12049, EC 2.3.1.-). Catalysed by acyl carrier protein: PSNIH2_10265, PSNIH2_10620.
- Indoleglycerol phosphate <=> Indole. Indoleglycerol phosphate <=> Indole + D-Glyceraldehyde 3-phosphate (R02340, EC 4.2.1.20). Catalysed by tryptophan synthase alpha chain: PSNIH2_07510; tryptophan synthase beta chain: PSNIH2_07515.
- Acetate <=> Acetyl-CoA. ATP + Acetate + CoA <=> AMP + Diphosphate + Acetyl-CoA (R00235, EC 6.2.1.1). Catalysed by acetyl-CoA synthetase: PSNIH2_00165.
- 5,10-Methylenetetrahydrofolate <=> 5-Methyltetrahydrofolate. 5-Methyltetrahydrofolate + NAD+ <=> 5,10-Methylenetetrahydrofolate + NADH + H+ (R07168, EC 1.5.1.54). Catalysed by methylenetetrahydrofolate reductase (NADH): metF (PSNIH2_16820).
- L-Lysine <=> Cadaverine. L-Lysine <=> Cadaverine + CO2 (R00462, EC 4.1.1.18). Catalysed by lysine decarboxylase: PSNIH2_13940; lysine decarboxylase: PSNIH2_06440.
- Thiamin monophosphate <=> Thiamine. Thiamin monophosphate + H2O <=> Thiamine + Orthophosphate (R02135, EC 3.1.3.1, 3.1.3.100). Catalysed by alkaline phosphatase: PSNIH2_06085; ribosome biogenesis GTPase / thiamine phosphate phosphatase: PSNIH2_00475.
- L-Threonine <=> 2-Oxobutanoate. L-Threonine <=> 2-Oxobutanoate + Ammonia (R00996, EC 4.3.1.19). Catalysed by threonine dehydratase: PSNIH2_16670.
- (Gal)1 (GlcNAc)2 (S)1 <=> (Gal)1 (GlcNAc)1 (S)1. G13074 + H2O <=> G01391 + N-Acetyl-D-glucosamine (R07809, EC 3.2.1.52). Catalysed by hexosaminidase: PSNIH2_12125, PSNIH2_15710.
- (Gal)1 (GlcNAc)2 (S)2 <=> (Gal)1 (GlcNAc)1 (S)1. G13073 + H2O <=> G01391 + N-Acetyl-D-glucosamine 6-sulfate (R07810, EC 3.2.1.52). Catalysed by hexosaminidase: PSNIH2_12125, PSNIH2_15710.
- 7,8-Dihydroneopterin 3'-triphosphate <=> 6-Pyruvoyltetrahydropterin. 7,8-Dihydroneopterin 3'-triphosphate <=> 6-Pyruvoyltetrahydropterin + Triphosphate (R04286, EC 4.2.3.12). Catalysed by 6-pyruvoyltetrahydropterin/6-carboxytetrahydropterin synthase: PSNIH2_02385.
- Ammonia <=> L-Glutamine. ATP + L-Glutamate + Ammonia <=> ADP + Orthophosphate + L-Glutamine (R00253, EC 6.3.1.2). Catalysed by glutamine synthetase: glnA (PSNIH2_17240).
- (2R)-3-Sulfolactate <=> 3-Sulfopyruvate. (2R)-3-Sulfolactate + NAD+ <=> 3-Sulfopyruvate + NADH + H+ (R07136, EC 1.1.1.37). Catalysed by malate dehydrogenase: PSNIH2_16080.
- L-Aspartate 4-semialdehyde <=> L-2,4-Diaminobutanoate. L-Glutamate + L-Aspartate 4-semialdehyde <=> 2-Oxoglutarate + L-2,4-Diaminobutanoate (R06977, EC 2.6.1.76). Catalysed by diaminobutyrate-2-oxoglutarate transaminase: PSNIH2_00030.
- 3-Oxopropanoate <=> Acetyl-CoA. 3-Oxopropanoate + CoA + NAD+ <=> Acetyl-CoA + CO2 + NADH + H+ (R00705, EC 1.2.1.18, 1.2.1.27). Catalysed by malonate-semialdehyde dehydrogenase (acetylating) / methylmalonate-semialdehyde dehydrogenase: PSNIH2_18540.
- 3-Oxopropanoate <=> Acetyl-CoA. 3-Oxopropanoate + CoA + NADP+ <=> Acetyl-CoA + CO2 + NADPH + H+ (R00706, EC 1.2.1.18). Catalysed by malonate-semialdehyde dehydrogenase (acetylating) / methylmalonate-semialdehyde dehydrogenase: PSNIH2_18540.
- O-Phospho-L-homoserine <=> L-Threonine. O-Phospho-L-homoserine + H2O <=> L-Threonine + Orthophosphate (R01466, EC 4.2.3.1). Catalysed by threonine synthase: PSNIH2_14745.
- Reduced FMN <=> FMN. Reduced FMN + NAD+ <=> FMN + NADH + H+ (R05705, EC 1.5.1.39, 1.5.1.41). Catalysed by NAD(P)H-flavin reductase: fre (PSNIH2_16320); FMN reductase [NAD(P)H]: PSNIH2_08275.
- Ascorbate <=> L-Ascorbate 6-phosphate. Protein N(pi)-phospho-L-histidine + Ascorbate <=> Protein histidine + L-Ascorbate 6-phosphate (R07671, EC 2.7.1.194). Catalysed by ascorbate PTS system EIIA or EIIAB component: PSNIH2_04215; ascorbate PTS system EIIB component: PSNIH2_04220; ascorbate PTS system EIIC component: PSNIH2_04225.
- L-Ribulose 5-phosphate <=> D-Xylulose 5-phosphate (R05850, EC 5.1.3.4). Catalysed by L-ribulose-5-phosphate 4-epimerase: araD (PSNIH2_07625).
- 1-Dephospho-KDO2-lipid A <=> 1-PEtN-KDO2-lipid A. Phosphatidylethanolamine + 1-Dephospho-KDO2-lipid A <=> Diacylglycerol + 1-PEtN-KDO2-lipid A (R12202, EC 2.7.8.43). Catalysed by lipid A ethanolaminephosphotransferase: PSNIH2_08680.
- L-Serine <=> Pyruvate. L-Serine <=> Pyruvate + Ammonia (R00220, EC 4.3.1.17, 4.3.1.19). Catalysed by L-serine dehydratase: PSNIH2_07145; threonine dehydratase: PSNIH2_16670.
- 8-Amino-7-(carboxyamino)nonanoate <=> Dethiobiotin. 8-Amino-7-(carboxyamino)nonanoate + ATP <=> Dethiobiotin + ADP + Orthophosphate (R12934, EC 6.3.3.3). Catalysed by dethiobiotin synthetase: PSNIH2_08450, bioD.
- Decaprenol phosphate + UDP-N-acetyl-D-glucosamine <=> GlcNAc-pyrophosphoryldecaprenol. UDP-N-acetyl-D-glucosamine + Decaprenol phosphate <=> UMP + GlcNAc-pyrophosphoryldecaprenol (R12075, EC 2.7.8.35). Catalysed by UDP-GlcNAc:undecaprenyl-phosphate/decaprenyl-phosphate GlcNAc-1-phosphate transferase: PSNIH2_05135, PSNIH2_16625.
- S-Adenosyl-L-methionine <=> S-Adenosyl-L-homocysteine. S-Adenosyl-L-methionine + DNA cytosine <=> S-Adenosyl-L-homocysteine + 5-Methylcytosine in DNA (R04858, EC 2.1.1.37). Catalysed by DNA (cytosine-5)-methyltransferase 1: PSNIH2_05570, PSNIH2_19775, PSNIH2_20155, PSNIH2_20845, PSNIH2_21775.
- 1D-myo-Inositol 3-phosphate <=> myo-Inositol. 1D-myo-Inositol 3-phosphate + H2O <=> myo-Inositol + Orthophosphate (R01187, EC 3.1.3.25). Catalysed by myo-inositol-1(or 4)-monophosphatase: PSNIH2_03140.
- Glycerone <=> Glycerone phosphate. ATP + Glycerone <=> ADP + Glycerone phosphate (R01011, EC 2.7.1.29). Catalysed by glycerone kinase: PSNIH2_00185.
- (S)-Malate <=> Pyruvate + CO2. (S)-Malate + NADP+ <=> Pyruvate + CO2 + NADPH + H+ (R00216, EC 1.1.1.40). Catalysed by malate dehydrogenase (oxaloacetate-decarboxylating)(NADP+): PSNIH2_03630.
- sn-Glycerol 3-phosphate <=> 1-Acyl-sn-glycerol 3-phosphate. sn-Glycerol 3-phosphate + Acyl-CoA <=> 1-Acyl-sn-glycerol 3-phosphate + CoA (R00851, EC 2.3.1.15). Catalysed by glycerol-3-phosphate O-acyltransferase: PSNIH2_19640.
- 1-Acyl-sn-glycerol 3-phosphate <=> Phosphatidate. Phosphatidate + CoA <=> 1-Acyl-sn-glycerol 3-phosphate + Acyl-CoA (R02241, EC 2.3.1.51). Catalysed by 1-acyl-sn-glycerol-3-phosphate acyltransferase: PSNIH2_01290.
- (S)-1-Pyrroline-5-carboxylate <=> L-Proline. L-Proline + NAD+ <=> (S)-1-Pyrroline-5-carboxylate + NADH + H+ (R01248, EC 1.5.1.2). Catalysed by pyrroline-5-carboxylate reductase: PSNIH2_12960.
- Canthaxanthin <=> Phoenicoxanthin. Canthaxanthin + 2 Reduced ferredoxin + H+ + Oxygen <=> Phoenicoxanthin + 2 Oxidized ferredoxin + H2O (R07568, EC 1.14.15.24). Catalysed by beta-carotene 3-hydroxylase: PSNIH2_15460.
- Phoenicoxanthin <=> Astaxanthin. Phoenicoxanthin + 2 Reduced ferredoxin + H+ + Oxygen <=> Astaxanthin + 2 Oxidized ferredoxin + H2O (R07572, EC 1.14.15.24). Catalysed by beta-carotene 3-hydroxylase: PSNIH2_15460.
- 1,6-Anhydro-N-acetyl-beta-muramate <=> N-Acetylmuramic acid 6-phosphate. ATP + 1,6-Anhydro-N-acetyl-beta-muramate + H2O <=> ADP + N-Acetylmuramic acid 6-phosphate (R12755, EC 2.7.1.170). Catalysed by anhydro-N-acetylmuramic acid kinase: anmK (PSNIH2_08650).
- Prephenate <=> L-Arogenate. Oxaloacetate + L-Arogenate <=> L-Aspartate + Prephenate (R01731, EC 2.6.1.57). Catalysed by aromatic-amino-acid transaminase: PSNIH2_19715.
- L-Ornithine <=> D-Ornithine (R00672, EC 5.1.1.10). Catalysed by amino-acid racemase: PSNIH2_03105.
- L-Arogenate <=> L-Phenylalanine. L-Arogenate <=> L-Phenylalanine + H2O + CO2 (R00691, EC 4.2.1.51). Catalysed by chorismate mutase / prephenate dehydratase: pheA.
- N-Acetyl-D-glucosamine <=> N-Acetyl-D-glucosamine 6-phosphate. ATP + N-Acetyl-D-glucosamine <=> ADP + N-Acetyl-D-glucosamine 6-phosphate (R01201, EC 2.7.1.59). Catalysed by N-acetylglucosamine kinase: PSNIH2_10130.
- L-Ornithine <=> Putrescine. L-Ornithine <=> Putrescine + CO2 (R00670, EC 4.1.1.17). Catalysed by ornithine decarboxylase: PSNIH2_01580.
- Nitrate <=> Nitrite. Nitrate + Hydroquinone <=> Nitrite + Quinone + H2O (R09497, EC 1.7.5.1). Catalysed by nitrate reductase / nitrite oxidoreductase, alpha subunit: narZ; nitrate reductase / nitrite oxidoreductase, beta subunit: narH; nitrate reductase gamma subunit: narI.
- UDP-alpha-D-galactose <=> UDP-alpha-D-galactofuranose (R00505, EC 5.4.99.9). Catalysed by UDP-galactopyranose mutase: PSNIH2_13110.
- Hexadecanoic acid <=> Palmitoyl-CoA. ATP + Hexadecanoic acid + CoA <=> AMP + Palmitoyl-CoA + Diphosphate (R01280, EC 6.2.1.3). Catalysed by long-chain-fatty-acid---CoA ligase: PSNIH2_07185.
- Ubiquinone + NADH + H+ => Ubiquinol + NAD+. Ubiquinone + NADH + H+ + 4 H+ <=> Ubiquinol + NAD+ + 4 H+ (R11945, EC 7.1.1.2). Catalysed by NADH-quinone oxidoreductase subunit A: PSNIH2_04290; NADH-quinone oxidoreductase subunit B: PSNIH2_04295; NADH-quinone oxidoreductase subunit E: PSNIH2_04305; NADH-quinone oxidoreductase subunit F: PSNIH2_04310; NADH-quinone oxidoreductase subunit G: PSNIH2_04315; NADH-quinone oxidoreductase subunit H: PSNIH2_04320; NADH-quinone oxidoreductase subunit I: PSNIH2_04325; NADH-quinone oxidoreductase subunit J: PSNIH2_04330; NADH-quinone oxidoreductase subunit K: PSNIH2_04335; NADH-quinone oxidoreductase subunit L: PSNIH2_04340; NADH-quinone oxidoreductase subunit M: PSNIH2_04345; NADH-quinone oxidoreductase subunit N: PSNIH2_04350; NADH-quinone oxidoreductase subunit C/D: PSNIH2_04300.
- D-Ribose 5-phosphate <=> 5-Phospho-alpha-D-ribose 1-diphosphate. ATP + D-Ribose 5-phosphate <=> AMP + 5-Phospho-alpha-D-ribose 1-diphosphate (R01049, EC 2.7.6.1). Catalysed by ribose-phosphate pyrophosphokinase: PSNIH2_09210.
- 2-Oxoadipate <=> Glutaryl-CoA. 2-Oxoadipate + CoA + NAD+ <=> Glutaryl-CoA + CO2 + NADH + H+ (R01933, EC 1.2.1.-). Catalysed by dihydrolipoyl dehydrogenase: PSNIH2_14305; 2-oxoglutarate dehydrogenase E2 component (dihydrolipoamide succinyltransferase): PSNIH2_12000.
- Cadaverine <=> N-Hydroxycadaverine. Cadaverine + FADH2 + Oxygen <=> N-Hydroxycadaverine + FAD + H2O (R13598, EC 1.14.13.-). Catalysed by putrescine/cadaverine/1,3-diaminopropane N-hydroxylase: PSNIH2_06435.
- Malonyl-[acyl-carrier protein] + Hexadecanoyl-[acp] <=> 3-Oxostearoyl-[acp]. Hexadecanoyl-[acp] + Malonyl-[acyl-carrier protein] <=> 3-Oxostearoyl-[acp] + Acyl-carrier protein + CO2 (R07762, EC 2.3.1.179, 2.3.1.41). Catalysed by 3-oxoacyl-[acyl-carrier-protein] synthase I: PSNIH2_04070; 3-oxoacyl-[acyl-carrier-protein] synthase II: PSNIH2_10260.
- 3-Oxostearoyl-[acp] <=> (3R)-3-Hydroxyoctadecanoyl-[acyl-carrier protein]. 3-Oxostearoyl-[acp] + NADPH + H+ <=> (3R)-3-Hydroxyoctadecanoyl-[acyl-carrier protein] + NADP+ (R07763, EC 1.1.1.100). Catalysed by 3-oxoacyl-[acyl-carrier protein] reductase: fabG, PSNIH2_10630.
- (3R)-3-Hydroxyoctadecanoyl-[acyl-carrier protein] <=> (2E)-Octadecenoyl-[acp]. (3R)-3-Hydroxyoctadecanoyl-[acyl-carrier protein] <=> (2E)-Octadecenoyl-[acp] + H2O (R07764, EC 2.3.1.-, 4.2.1.-). Catalysed by 3-hydroxyacyl-[acyl-carrier-protein] dehydratase: PSNIH2_13970.
- (2E)-Octadecenoyl-[acp] <=> Octadecanoyl-[acyl-carrier protein]. (2E)-Octadecenoyl-[acp] + NADH + H+ <=> Octadecanoyl-[acyl-carrier protein] + NAD+ (R07765, EC 1.3.1.9). Catalysed by enoyl-[acyl-carrier protein] reductase I: PSNIH2_07720.
- Retinol <=> Retinal. Retinol + NAD+ <=> Retinal + NADH + H+ (R02124, EC 1.1.1.1). Catalysed by S-(hydroxymethyl)glutathione dehydrogenase / alcohol dehydrogenase: PSNIH2_04725, PSNIH2_22355; alcohol dehydrogenase, propanol-preferring: adhP (PSNIH2_18300).
- Links beta-Carotene and Zeaxanthin. beta-Carotene + 4 Reduced ferredoxin + 2 H+ + 2 Oxygen <=> Zeaxanthin + 4 Oxidized ferredoxin + 2 H2O (R09747, EC 1.14.15.24). Catalysed by beta-carotene 3-hydroxylase: PSNIH2_15460.
- CoA <=> Acyl-carrier protein. CoA + Apo-[acyl-carrier protein] <=> Adenosine 3',5'-bisphosphate + Acyl-carrier protein (R01625, EC 2.7.8.7). Catalysed by holo-[acyl-carrier protein] synthase: acpS (PSNIH2_03050), PSNIH2_10635.
- Acyl-carrier protein <=> Pantetheine 4'-phosphate. Acyl-carrier protein + H2O <=> Pantetheine 4'-phosphate + Apo-[acyl-carrier protein] (R01623, EC 3.1.4.14). Catalysed by acyl carrier protein phosphodiesterase: PSNIH2_12845.
- Pantetheine 4'-phosphate <=> Dephospho-CoA. Dephospho-CoA + H2O <=> Pantetheine 4'-phosphate + AMP (R03036, EC 3.6.1.9). Catalysed by nucleoside triphosphate diphosphatase: mazG (PSNIH2_02360).
- (S)-3-Hydroxybutanoyl-CoA <=> (R)-3-Hydroxybutanoyl-CoA (R03276, EC 5.1.2.3). Catalysed by 3-hydroxyacyl-CoA dehydrogenase / enoyl-CoA hydratase / 3-hydroxybutyryl-CoA epimerase: fadJ; 3-hydroxyacyl-CoA dehydrogenase / enoyl-CoA hydratase / 3-hydroxybutyryl-CoA epimerase / enoyl-CoA isomerase: fadB.
- 3-Oxopropanoate <=> beta-Alanine. beta-Alanine + 2-Oxoglutarate <=> 3-Oxopropanoate + L-Glutamate (R00908, EC 2.6.1.19). Catalysed by 4-aminobutyrate aminotransferase / (S)-3-amino-2-methylpropionate transaminase / 5-aminovalerate transaminase: PSNIH2_05255.
- Propanoyl-CoA <=> Propanoyl phosphate. Propanoyl-CoA + Orthophosphate <=> Propanoyl phosphate + CoA (R00921, EC 2.3.1.8). Catalysed by phosphate acetyltransferase: PSNIH2_04245.
- Propanoyl-CoA <=> 2-Methylacetoacetyl-CoA. Propanoyl-CoA + Acetyl-CoA <=> CoA + 2-Methylacetoacetyl-CoA (R00927, EC 2.3.1.16). Catalysed by acetyl-CoA acyltransferase: PSNIH2_04015, fadA.
- 2,5-Dichloro-4-oxohex-2-enedioate <=> 2,5-Dichloro-carboxymethylenebut-2-en-4-olide. 2,5-Dichloro-carboxymethylenebut-2-en-4-olide + H2O <=> 2,5-Dichloro-4-oxohex-2-enedioate (R06835, EC 3.1.1.45). Catalysed by carboxymethylenebutenolidase: PSNIH2_16380.
- Fumarate <=> L-Aspartate. L-Aspartate <=> Fumarate + Ammonia (R00490, EC 4.3.1.1). Catalysed by aspartate ammonia-lyase: aspA (PSNIH2_00365).
- L-Glutamate <=> L-Glutamine. L-Glutamine + H2O <=> L-Glutamate + Ammonia (R00256, EC 3.5.1.2, 6.3.5.5). Catalysed by glutaminase: PSNIH2_08365; carbamoyl-phosphate synthase large subunit: carB; carbamoyl-phosphate synthase small subunit: PSNIH2_14655.
- 2-Oxoglutaramate <=> 2-Oxoglutarate. 2-Oxoglutaramate + H2O <=> 2-Oxoglutarate + Ammonia (R00269, EC 3.5.1.3). Catalysed by omega-amidase: PSNIH2_13710.
- L-Glutamate <=> D-Glutamate (R00260, EC 5.1.1.3). Catalysed by glutamate racemase: PSNIH2_16745.
- 2-Oxoglutarate <=> L-Glutamate. 2 L-Glutamate + NADP+ <=> L-Glutamine + 2-Oxoglutarate + NADPH + H+ (R00114, EC 1.4.1.13). Catalysed by glutamate synthase (NADPH) large chain: gltB; glutamate synthase (NADPH) small chain: PSNIH2_16035.
- L-Glutamate <=> (S)-1-Pyrroline-5-carboxylate. (S)-1-Pyrroline-5-carboxylate + NAD+ + 2 H2O <=> L-Glutamate + NADH + H+ (R00707, EC 1.2.1.88). Catalysed by RHH-type transcriptional regulator, proline utilization regulon repressor / proline dehydrogenase / delta 1-pyrroline-5-carboxylate dehydrogenase: putA.
- 2-Oxoglutarate <=> L-Glutamate. L-Glutamate + NAD+ + H2O <=> 2-Oxoglutarate + Ammonia + NADH + H+ (R00243, EC 1.4.1.3). Catalysed by glutamate dehydrogenase (NAD(P)+): PSNIH2_09650.
- 2-Hydroxy-3-oxopropanoate <=> 2-Dehydro-3-deoxy-D-glucarate. 2-Hydroxy-3-oxopropanoate + Pyruvate <=> 2-Dehydro-3-deoxy-D-glucarate (R03277, EC 4.1.2.20). Catalysed by 2-dehydro-3-deoxyglucarate aldolase: PSNIH2_02330.
- Glyoxylate <=> Glycolate. Glycolate + NADP+ <=> Glyoxylate + NADPH + H+ (R00465, EC 1.1.1.79). Catalysed by glyoxylate/hydroxypyruvate/2-ketogluconate reductase: PSNIH2_17660; glyoxylate/hydroxypyruvate reductase: ghrA.
- (4R)-4-Hydroxy-2-oxoglutarate <=> L-erythro-4-Hydroxyglutamate. L-erythro-4-Hydroxyglutamate + 2-Oxoglutarate <=> (4R)-4-Hydroxy-2-oxoglutarate + L-Glutamate (R05052, EC 2.6.1.1). Catalysed by aspartate aminotransferase: PSNIH2_10945.
- L-erythro-4-Hydroxyglutamate <=> L-1-Pyrroline-3-hydroxy-5-carboxylate. L-1-Pyrroline-3-hydroxy-5-carboxylate + NAD+ + 2 H2O <=> L-erythro-4-Hydroxyglutamate + NADH + H+ (R04444, EC 1.2.1.88). Catalysed by RHH-type transcriptional regulator, proline utilization regulon repressor / proline dehydrogenase / delta 1-pyrroline-5-carboxylate dehydrogenase: putA.
- L-erythro-4-Hydroxyglutamate <=> L-1-Pyrroline-3-hydroxy-5-carboxylate. L-1-Pyrroline-3-hydroxy-5-carboxylate + NADP+ + 2 H2O <=> L-erythro-4-Hydroxyglutamate + NADPH + H+ (R04445, EC 1.2.1.88). Catalysed by RHH-type transcriptional regulator, proline utilization regulon repressor / proline dehydrogenase / delta 1-pyrroline-5-carboxylate dehydrogenase: putA.
- L-erythro-4-Hydroxyglutamate <=> L-4-Hydroxyglutamate semialdehyde. L-erythro-4-Hydroxyglutamate + NADH + H+ <=> L-4-Hydroxyglutamate semialdehyde + NAD+ + H2O (R05051, EC 1.2.1.88). Catalysed by RHH-type transcriptional regulator, proline utilization regulon repressor / proline dehydrogenase / delta 1-pyrroline-5-carboxylate dehydrogenase: putA.
- Glycolaldehyde <=> Glycolate. Glycolaldehyde + NAD+ + H2O <=> Glycolate + NADH + H+ (R01333, EC 1.2.1.21). Catalysed by lactaldehyde dehydrogenase / glycolaldehyde dehydrogenase: PSNIH2_08030.
- Pyridoxine <=> Pyridoxine phosphate. ATP + Pyridoxine <=> ADP + Pyridoxine phosphate (R01909, EC 2.7.1.35). Catalysed by pyridoxine kinase: PSNIH2_08630.
- Pyridoxine <=> Pyridoxine phosphate. Pyridoxine + Orthophosphate <=> Pyridoxine phosphate + H2O (R01911, EC 3.1.3.74). Catalysed by sugar-phosphatase / pyridoxal phosphatase: PSNIH2_16415.
- Glycine <=> L-2-Amino-3-oxobutanoic acid. Acetyl-CoA + Glycine <=> CoA + L-2-Amino-3-oxobutanoic acid (R00371, EC 2.3.1.29). Catalysed by glycine C-acetyltransferase: PSNIH2_17015.
- Glycine <=> L-Threonine. L-Threonine <=> Glycine + Acetaldehyde (R00751, EC 4.1.2.48). Catalysed by threonine aldolase: PSNIH2_11160.
- L-Threonine <=> L-2-Amino-3-oxobutanoic acid. L-Threonine + NAD+ <=> L-2-Amino-3-oxobutanoic acid + NADH + H+ (R01465, EC 1.1.1.103). Catalysed by threonine 3-dehydrogenase: tdh (PSNIH2_17010).
- Ammonia <=> Hydroxylamine. Ammonia + NAD+ + H2O <=> Hydroxylamine + NADH + H+ (R00143, EC 1.7.99.1). Catalysed by hydroxylamine reductase: PSNIH2_11145.
- Carbamoyl phosphate + Oxamate <=> Oxalureate. Carbamoyl phosphate + Oxamate <=> Orthophosphate + Oxalureate (R02937, EC 2.1.3.5). Catalysed by oxamate carbamoyltransferase: PSNIH2_13775.
- Pyruvate <=> (S)-Lactate. (S)-Lactate + 2 Ferricytochrome c <=> Pyruvate + 2 Ferrocytochrome c + 2 H+ (R00196, EC 1.1.2.3). Catalysed by L-lactate dehydrogenase (cytochrome): lldD (PSNIH2_17725).
- Acetate <=> Acetyl adenylate. ATP + Acetate <=> Diphosphate + Acetyl adenylate (R00316, EC 6.2.1.1). Catalysed by acetyl-CoA synthetase: PSNIH2_00165.
- Acetyl adenylate <=> Acetyl-CoA. Acetyl adenylate + CoA <=> AMP + Acetyl-CoA (R00236, EC 6.2.1.1). Catalysed by acetyl-CoA synthetase: PSNIH2_00165.
- Acetaldehyde <=> Acetate. Acetaldehyde + NADP+ + H2O <=> Acetate + NADPH + H+ (R00711, EC 1.2.1.-). Catalysed by aldehyde dehydrogenase: PSNIH2_09455.
- Methylphosphonate <=> alpha-D-Ribose 1-methylphosphonate 5-triphosphate. ATP + Methylphosphonate <=> alpha-D-Ribose 1-methylphosphonate 5-triphosphate + Adenine (R10185, EC 2.7.8.37). Catalysed by alpha-D-ribose 1-methylphosphonate 5-triphosphate synthase subunit PhnH: PSNIH2_05425.
- Methylglyoxal <=> Pyruvate. Methylglyoxal + NAD+ + H2O <=> Pyruvate + NADH + H+ (R00203, EC 1.2.1.22). Catalysed by lactaldehyde dehydrogenase / glycolaldehyde dehydrogenase: PSNIH2_08030.
- Acetyl phosphate <=> Acetate. Acetyl phosphate + H2O <=> Acetate + Orthophosphate (R00317, EC 3.6.1.7). Catalysed by acylphosphatase: PSNIH2_10785.
- Pyruvate <=> Acetyl-CoA. Pyruvate + CoA + NAD+ <=> Acetyl-CoA + CO2 + NADH + H+ (R00209, EC 1.2.1.104). Catalysed by pyruvate dehydrogenase E1 component: aceE (PSNIH2_14315); dihydrolipoyl dehydrogenase: PSNIH2_14305; pyruvate dehydrogenase E2 component (dihydrolipoyllysine-residue acetyltransferase): aceF (PSNIH2_14310).
- Pyruvate <=> Acetyl-CoA. Acetyl-CoA + Formate <=> CoA + Pyruvate (R00212, EC 2.3.1.54). Catalysed by formate C-acetyltransferase: PSNIH2_11055.
- Pyruvate <=> (R)-Lactate. (R)-Lactate + NAD+ <=> Pyruvate + NADH + H+ (R00704, EC 1.1.1.28). Catalysed by D-lactate dehydrogenase (quinone): PSNIH2_11605; D-lactate dehydrogenase: PSNIH2_07865.
- Pyruvate <=> L-Cysteine. L-Cysteine + H2O <=> Hydrogen sulfide + Pyruvate + Ammonia (R00782, EC 4.4.1.13). Catalysed by cysteine-S-conjugate beta-lyase: PSNIH2_01315; cysteine-S-conjugate beta-lyase: PSNIH2_06220.
- L-Cystine <=> Thiocysteine. L-Cystine + H2O <=> Pyruvate + Ammonia + Thiocysteine (R02408, EC 4.4.1.13). Catalysed by cysteine-S-conjugate beta-lyase: PSNIH2_01315; cysteine-S-conjugate beta-lyase: PSNIH2_06220.
- L-Cysteate <=> 3-Sulfopyruvate. L-Cysteate + 2-Oxoglutarate <=> 3-Sulfopyruvate + L-Glutamate (R02433, EC 2.6.1.1). Catalysed by aspartate aminotransferase: PSNIH2_10945.
- D-Alanine <=> D-Alanyl-D-alanine. ATP + 2 D-Alanine <=> ADP + Orthophosphate + D-Alanyl-D-alanine (R01150, EC 6.3.2.4). Catalysed by D-alanine-D-alanine ligase: ddl (PSNIH2_14435).
- Pyruvate <=> Mercaptopyruvate. Mercaptopyruvate + Thioredoxin <=> Hydrogen sulfide + Pyruvate + Thioredoxin disulfide (R03105, EC 2.8.1.2). Catalysed by thiosulfate/3-mercaptopyruvate sulfurtransferase: sseA (PSNIH2_03200).
- L-Cysteine <=> D-Cysteine (R00903, EC 5.1.1.10). Catalysed by amino-acid racemase: PSNIH2_03105.
- D-Cysteine <=> Pyruvate. D-Cysteine + H2O <=> Hydrogen sulfide + Ammonia + Pyruvate (R01874, EC 4.4.1.15). Catalysed by D-cysteine desulfhydrase: PSNIH2_05950.
- Pyruvate <=> Acetate. Pyruvate + Ubiquinone + H2O <=> Acetate + Ubiquinol + CO2 (R03145, EC 1.2.5.1). Catalysed by pyruvate dehydrogenase (quinone): PSNIH2_05405, PSNIH2_11155.
- 3-Sulfinylpyruvate <=> 3-Sulfino-L-alanine. 3-Sulfino-L-alanine + 2-Oxoglutarate <=> 3-Sulfinylpyruvate + L-Glutamate (R02619, EC 2.6.1.1). Catalysed by aspartate aminotransferase: PSNIH2_10945.
- L-Cysteine + [Enzyme]-cysteine <=> [Enzyme]-S-sulfanylcysteine. [Enzyme]-cysteine + L-Cysteine <=> [Enzyme]-S-sulfanylcysteine + L-Alanine (R07460, EC 2.8.1.7). Catalysed by cysteine desulfurase: PSNIH2_03155.
- Pyruvate <=> (R)-Lactate. (R)-Lactate + Quinone <=> Pyruvate + Hydroquinone (R11591, EC 1.1.5.12). Catalysed by D-lactate dehydrogenase (quinone): PSNIH2_11605.
- Mercaptopyruvate <=> L-Cysteine. L-Cysteine + 2-Oxoglutarate <=> Mercaptopyruvate + Glutamate (R00896, EC 2.6.1.1). Catalysed by aspartate aminotransferase: PSNIH2_10945.
- Phosphoenolpyruvate <=> Pyruvate. Nucleoside triphosphate + Pyruvate <=> NDP + Phosphoenolpyruvate (R02320, EC 2.7.1.40). Catalysed by pyruvate kinase: PSNIH2_06445, PSNIH2_08755.
- Oxaloacetate <=> L-Aspartate. L-Aspartate + H2O + Oxygen <=> Oxaloacetate + Ammonia + Hydrogen peroxide (R00357, EC 1.4.3.16). Catalysed by L-aspartate oxidase: PSNIH2_02995.
- 2-Oxoglutarate <=> Succinyl-CoA. 2-Oxoglutarate + CoA + NAD+ <=> Succinyl-CoA + CO2 + NADH + H+ (R08549, EC 1.2.1.105). Catalysed by 2-oxoglutarate dehydrogenase E1 component: PSNIH2_12005; dihydrolipoyl dehydrogenase: PSNIH2_14305; 2-oxoglutarate dehydrogenase E2 component (dihydrolipoamide succinyltransferase): PSNIH2_12000.
- D-Glutamate <=> D-Glutamine. D-Glutamine + H2O <=> D-Glutamate + Ammonia (R01579, EC 3.5.1.2). Catalysed by glutaminase: PSNIH2_08365.
- L-Glutamine <=> D-Glutamine (R00579, EC 5.1.1.10). Catalysed by amino-acid racemase: PSNIH2_03105.
- Long-chain acyl-[acyl-carrier protein] <=> 5'-Methylthioadenosine. Acyl-[acyl-carrier protein] + S-Adenosyl-L-methionine <=> Acyl-carrier protein + 5'-Methylthioadenosine + N-Acyl-L-homoserine lactone (R08940, EC 2.3.1.184). Catalysed by acyl homoserine lactone synthase: PSNIH2_10680; acyl homoserine lactone synthase: PSNIH2_01590.
- 2-Methylprop-2-enoyl-CoA <=> (S)-3-Hydroxyisobutyryl-CoA. 2-Methylprop-2-enoyl-CoA + H2O <=> (S)-3-Hydroxyisobutyryl-CoA (R04224, EC 4.2.1.17). Catalysed by 3-hydroxyacyl-CoA dehydrogenase / enoyl-CoA hydratase / 3-hydroxybutyryl-CoA epimerase: fadJ; 3-hydroxyacyl-CoA dehydrogenase / enoyl-CoA hydratase / 3-hydroxybutyryl-CoA epimerase / enoyl-CoA isomerase: fadB.
- (S)-3-Hydroxyisobutyrate <=> (S)-Methylmalonate semialdehyde. (S)-3-Hydroxyisobutyrate + NAD+ <=> (S)-Methylmalonate semialdehyde + NADH + H+ (R05066, EC 1.1.1.31). Catalysed by 3-hydroxyisobutyrate dehydrogenase: PSNIH2_08160.

This pathway is Metabolic pathways - Pantoea sp. PSNIH2.
KEGG pathway panp01100
